A KEGG organism pathway
Organism: Sphingomonas sp. LM7 (Prokaryotes > Bacteria > Alphaproteobacteria > Sphingomonas)
The steps and any description are KEGG's general ones. This genome's genes are matched to them by orthology.

Reactions
  5-Oxopentanoate <=> Glutarate. 5-Oxopentanoate + NAD+ + H2O <=> Glutarate + NADH + H+ (R02401, EC 1.2.1.20). Catalysed by succinate-semialdehyde dehydrogenase / glutarate-semialdehyde dehydrogenase: BXU08_12995.
  Glutarate => Glutaryl-CoA. Glutarate + Succinyl-CoA <=> Glutaryl-CoA + Succinate (R13035, EC 2.8.3.-). Catalysed by glutaryl-CoA transferase: BXU08_14475.
  Glutaryl-CoA => Crotonoyl-CoA. Glutaryl-CoA + Electron-transferring flavoprotein <=> Crotonoyl-CoA + Reduced electron-transferring flavoprotein + CO2 (R02488, EC 1.3.8.6). Catalysed by glutaryl-CoA dehydrogenase: BXU08_14485.
  Crotonoyl-CoA => (S)-3-Hydroxybutanoyl-CoA. (S)-3-Hydroxybutanoyl-CoA <=> Crotonoyl-CoA + H2O (R03026, EC 4.2.1.17). Catalysed by enoyl-CoA hydratase: BXU08_18500.
  Acetoacetyl-CoA => Acetyl-CoA. 2 Acetyl-CoA <=> CoA + Acetoacetyl-CoA (R00238, EC 2.3.1.16, 2.3.1.9). Catalysed by acetyl-CoA C-acetyltransferase: BXU08_02560, BXU08_17710, BXU08_08850, BXU08_14595.
  Delta1-Piperideine-2-carboxylate => L-Pipecolate. L-Pipecolate + NADP+ <=> Delta1-Piperideine-2-carboxylate + NADPH + H+ (R02203, EC 1.5.1.21). Catalysed by delta1-piperideine-2-carboxylate reductase: BXU08_00175.
  [Dihydrolipoyllysine-residue succinyltransferase] S-glutaryldihydrolipoyllysine => Glutaryl-CoA. Glutaryl-CoA + Enzyme N6-(dihydrolipoyl)lysine <=> CoA + [Dihydrolipoyllysine-residue succinyltransferase] S-glutaryldihydrolipoyllysine (R02571, EC 2.3.1.61). Catalysed by 2-oxoglutarate dehydrogenase E2 component (dihydrolipoamide succinyltransferase): BXU08_17360.
  Enzyme N6-(dihydrolipoyl)lysine => Enzyme N6-(lipoyl)lysine. Enzyme N6-(dihydrolipoyl)lysine + NAD+ <=> Enzyme N6-(lipoyl)lysine + NADH + H+ (R07618, EC 1.8.1.4). Catalysed by dihydrolipoyl dehydrogenase: BXU08_09220, BXU08_17355.
  4-Trimethylammoniobutanal => 4-Trimethylammoniobutanoate. 4-Trimethylammoniobutanal + NAD+ + H2O <=> 4-Trimethylammoniobutanoate + NADH + H+ (R03283, EC 1.2.1.3). Catalysed by aldehyde dehydrogenase (NAD+): BXU08_09395.

This pathway is Lysine degradation - Sphingomonas sp. LM7.
KEGG pathway splm00310
Class: Metabolism > Amino acid metabolism
